# De Novo Triacylglycerol Biosynthesis TG(15:0/14:0/22:5(7Z,10Z,13Z,16Z,19Z)) (SMP0016947, PW017822)

Organism: Homo sapiens
Category: Metabolite Pathway / Metabolic

## Description
A triglyceride (TG, triacylglycerol, TAG, or triacylglyceride) is an ester derived from glycerol and three fatty acids. Triglycerides are the main constituents of body fat in humans and other animals, as well as vegetable fat. They are also present in the blood to enable the bidirectional transference of adipose fat and blood glucose from the liver, and are a major component of human skin oils. (Wikipedia) De novo biosynthesis of triglycerides is also known as the phosphatidic acid pathway, and it is mainly associated with the liver and adipose tissue. All membrane-localized enzymes are coloured dark green in the image. First, dihydroxyacetone phosphate (or glycerone phosphate) from glycolysis is used by the cytosolic enzyme glycerol-3-phosphate dehydrogenase [NAD(+)] to synthesize sn-glycerol 3-phosphate. Second, the mitochondrial outer membrane enzyme glycerol-3-phosphate acyltransferase esterifies an acyl-group to the sn-1 position of sn-glycerol 3-phosphate to form 1-acyl-sn-glycerol 3-phosphate (lysophosphatidic acid or LPA). The next three steps are localized to the endoplasmic reticulum membrane. The enzyme 1-acyl-sn-glycerol-3-phosphate acyltransferase converts LPA into phosphatidic acid (1,2-diacyl-sn-glycerol 3-phosphate) by esterifying an acyl-group to the sn-2 position of the glycerol backbone. Next, magnesium-dependent phosphatidate phosphatase catalyzes the conversion of phosphatidic acid into diacylglycerol. Last, the enzyme diacylglycerol O-acyltransferase synthesizes triacylglycerol from diacylglycerol and a fatty acyl-CoA.

## Reactions and transport
1. NADH + Dihydroxyacetone phosphate + Hydrogen Ion => NAD + Glycerol 3-phosphate; catalysed by Glycerol-3-phosphate dehydrogenase [NAD(+)], cytoplasmic (GPD1)
2. Pentadecanoyl-CoA + Glycerol 3-phosphate => Coenzyme A + LPA(15:0/0:0); catalysed by Glycerol-3-phosphate acyltransferase 1, mitochondrial (GPAM)
3. LPA(15:0/0:0) + Tetradecanoyl-CoA => Coenzyme A + PA(15:0/14:0); catalysed by 1-acyl-sn-glycerol-3-phosphate acyltransferase alpha (AGPAT1)
4. Water + PA(15:0/14:0) => DG(15:0/14:0/0:0) + Phosphate; catalysed by Phosphatidate phosphatase LPIN1 (LPIN1)
5. Clupanodonoyl-CoA + DG(15:0/14:0/0:0) => Coenzyme A + TG(15:0/14:0/22:5(7Z,10Z,13Z,16Z,19Z)); catalysed by Diacylglycerol O-acyltransferase 1 (DGAT1)

## Linked pathways
Glycolysis via Dihydroxyacetone phosphate

## Proteins
Glycerol-3-phosphate acyltransferase 1, mitochondrial (GPAM, Q9HCL2); Glycerol-3-phosphate dehydrogenase [NAD(+)], cytoplasmic (GPD1, P21695); 1-acyl-sn-glycerol-3-phosphate acyltransferase alpha (AGPAT1, Q99943); Diacylglycerol O-acyltransferase 1 (DGAT1, O75907); Phosphatidate phosphatase LPIN1 (LPIN1, Q14693)

## Metabolites
Clupanodonoyl-CoA; Coenzyme A; DG(15:0/14:0/0:0); Dihydroxyacetone phosphate; Glycerol 3-phosphate; Hydrogen Ion; LPA(15:0/0:0); NAD; NADH; PA(15:0/14:0); Pentadecanoyl-CoA; Phosphate; TG(15:0/14:0/22:5(7Z,10Z,13Z,16Z,19Z)); Tetradecanoyl-CoA; Water

## References
PMID 18238778, PMID 21873652, PMID 16214399, PMID 8944226, PMID 24549054, PMID 7772607, PMID 14702039, PMID 17974005